Reactions with no subsystem in Salmonella enterica subsp. enterica serovar Typhimurium str. LT2
Subsystem of salmonella.xml.me (danielhyduke/cobrapy), a genome-scale metabolic model of Salmonella enterica subsp. enterica serovar Typhimurium str. LT2. It holds 151 reactions and 84 genes.

1. O-acetyl-L-serine sulfhydrylase (SLCYSS), EC 2.5.1.47
   Thiosulfate + O-Acetyl-L-serine => Acetate + slcys  (cytoplasm)
   Genes: cysM [STM2440]

2. S-sulfo-L-cysteine sulfite lyase (SCYSSL)
   2 Reduced-glutathione + slcys => L-Cysteine + H + Sulfite + Oxidized-glutathione  (cytoplasm)

3. biomass equation from http://www.biomedcentral.com/1752-0509/3/38 (biomass_iRR1083)
   0.028567 dCTP [cytoplasm] + 3e-06 Succinyl-CoA [cytoplasm] + 0.007 Spermidine [cytoplasm] + 0.001531 Membrane phosphatidylethanolamine mixture [periplasm] + 5e-05 Acetyl-CoA [cytoplasm] + 0.284577 L-Valine [cytoplasm] + 0.087887 L-Tryptophan [cytoplasm] + 0.130805 L-Arginine [cytoplasm] + 0.040246 L-Tyrosine [cytoplasm] + 0.000188 Membrane 1,2-diacylglycerol mixture [periplasm] + 0.186332 GTP [cytoplasm] + 0.154549 UTP [cytoplasm] + 0.067143 L-Histidine [cytoplasm] + 0.166895 CTP [cytoplasm] + 0.035 Putrescine [cytoplasm] + 0.017197 L-Cysteine [cytoplasm] + 0.027476 Glycogen [cytoplasm] + 0.256971 L-Proline [cytoplasm] + 0.748399 L-Alanine [cytoplasm] + 0.026137 dTTP [cytoplasm] + 0.00215 Nicotinamide-adenine-dinucleotide [cytoplasm] + 0.00042 Membrane phosphatidylglycerol mixture [periplasm] + 0.003 UDPglucose [cytoplasm] + 5e-05 Nicotinamide-adenine-dinucleotide--reduced [cytoplasm] + 0.05 5-Methyltetrahydrofolate [cytoplasm] + 0.272689 L-Asparagine [cytoplasm] + 0.349831 L-Threonine [cytoplasm] + 0.0004 Nicotinamide-adenine-dinucleotide-phosphate--reduced [cytoplasm] + 0.256058 L-Glutamate [cytoplasm] + 0.087361 L-Isoleucine [cytoplasm] + 0.206491 L-Leucine [cytoplasm] + 0.000937 Membrane LPS mixture [extracellular] + 6e-06 Coenzyme-A [cytoplasm] + 0.311404 L-Lysine [cytoplasm] + 53.3039 H2O [cytoplasm] + 59.9643 ATP [cytoplasm] + 0.374015 L-Aspartate [cytoplasm] + 1e-05 Flavin-adenine-dinucleotide-oxidized [cytoplasm] + 1.4e-05 Membrane cardiolipin mixture [periplasm] + 4e-06 Membrane phosphatidate mixture [periplasm] + 0.00013 Nicotinamide-adenine-dinucleotide-phosphate [cytoplasm] + 0.13874 L-Phenylalanine [cytoplasm] + 0.049404 Membrane murein mixture [periplasm] + 0.026137 dATP [cytoplasm] + 0.001 AMP [cytoplasm] + 4e-06 Membrane phosphatidylserine mixture [periplasm] + 0.104726 L-Methionine [cytoplasm] + 1.49896 Glycine [cytoplasm] + 0.317225 L-Serine [cytoplasm] + 0.200228 L-Glutamine [cytoplasm] + 0.028567 dGTP [cytoplasm] => 59.81 ADP [cytoplasm] + 59.81 Phosphate [cytoplasm] + 0.771532 Diphosphate [cytoplasm] + 58.2669 H [cytoplasm]

4. L-cysteine desulfhydrase (CYSLDS)
   L-Cysteine + H2O => Ammonium + Hydrogen-sulfide + Pyruvate  (cytoplasm)

5. Pyruvate flavodoxin oxidoreductase (PFOR), EC 1.2.7.-, 1.2.7.1
   Pyruvate + flavodoxin-oxidized + H + Coenzyme-A => Acetyl-CoA + flavodoxin-reduced + CO2  (cytoplasm)
   Genes: (fldA [STM0694] and nifJ [STM1651]) or (fldB [STM3045] and nifJ [STM1651])

6. O-antigen Acetyl-Transferase (OACT)
   Acetyl-CoA + Undecaprenyl diphosphate galactose-rhamnose-mannose-abequose => Undecaprenyl diphosphate galactose-rhamnose-mannose-abequose-acetyl + Coenzyme-A  (cytoplasm)
   Genes: oafA [STM2232]

7. methylmalonate-semialdehyde dehydrogenase (malonic semialdehyde) (MMSAD3), EC 1.2.1, 1.2.1.18, 1.2.1.27
   Nicotinamide-adenine-dinucleotide + Malonate semialdehyde + Coenzyme-A => Acetyl-CoA + CO2 + Nicotinamide-adenine-dinucleotide--reduced  (cytoplasm)
   Genes: STM4421

8. biomass equation from http://www.biomedcentral.com/1752-0509/3/38 including metals from iAF1260 biomass function (biomass_iRR1083_metals)
   3e-06 Succinyl-CoA [cytoplasm] + 0.001531 Membrane phosphatidylethanolamine mixture [periplasm] + 5e-05 Acetyl-CoA [cytoplasm] + 0.284577 L-Valine [cytoplasm] + 0.087887 L-Tryptophan [cytoplasm] + 0.130805 L-Arginine [cytoplasm] + 0.040246 L-Tyrosine [cytoplasm] + 0.003158 Zinc [cytoplasm] + 0.000188 Membrane 1,2-diacylglycerol mixture [periplasm] + 0.186332 GTP [cytoplasm] + 0.154549 UTP [cytoplasm] + 0.067143 L-Histidine [cytoplasm] + 0.003158 Molybdate-MoO4 [cytoplasm] + 0.087361 L-Isoleucine [cytoplasm] + 0.166895 CTP [cytoplasm] + 0.035 Putrescine [cytoplasm] + 0.017197 L-Cysteine [cytoplasm] + 0.00013 Nicotinamide-adenine-dinucleotide-phosphate [cytoplasm] + 0.256971 L-Proline [cytoplasm] + 0.1776 potassium [cytoplasm] + 0.026137 dTTP [cytoplasm] + 0.003 UDPglucose [cytoplasm] + 0.00042 Membrane phosphatidylglycerol mixture [periplasm] + 0.748399 L-Alanine [cytoplasm] + 59.9643 ATP [cytoplasm] + 0.05 5-Methyltetrahydrofolate [cytoplasm] + 0.00215 Nicotinamide-adenine-dinucleotide [cytoplasm] + 4e-06 Membrane phosphatidylserine mixture [periplasm] + 0.000223 Siroheme [cytoplasm] + 0.026137 dATP [cytoplasm] + 0.004737 Chloride [cytoplasm] + 0.374015 L-Aspartate [cytoplasm] + 0.0004 Nicotinamide-adenine-dinucleotide-phosphate--reduced [cytoplasm] + 0.027476 Glycogen [cytoplasm] + 0.007 Spermidine [cytoplasm] + 0.256058 L-Glutamate [cytoplasm] + 0.206491 L-Leucine [cytoplasm] + 0.000937 Membrane LPS mixture [extracellular] + 6e-06 Coenzyme-A [cytoplasm] + 5e-05 Nicotinamide-adenine-dinucleotide--reduced [cytoplasm] + 0.003158 Cu2 [cytoplasm] + 53.3039 H2O [cytoplasm] + 0.028567 dCTP [cytoplasm] + 0.349831 L-Threonine [cytoplasm] + 1e-05 Flavin-adenine-dinucleotide-oxidized [cytoplasm] + 4e-06 Membrane phosphatidate mixture [periplasm] + 0.007106 Fe2 [cytoplasm] + 0.13874 L-Phenylalanine [cytoplasm] + 0.272689 L-Asparagine [cytoplasm] + 0.003158 Co2 [cytoplasm] + 0.049404 Membrane murein mixture [periplasm] + 1.4e-05 Membrane cardiolipin mixture [periplasm] + 0.003158 Mn2 [cytoplasm] + 0.001 AMP [cytoplasm] + 0.311404 L-Lysine [cytoplasm] + 0.004737 Calcium [cytoplasm] + 0.104726 L-Methionine [cytoplasm] + 1.49896 Glycine [cytoplasm] + 0.007895 magnesium [cytoplasm] + 0.317225 L-Serine [cytoplasm] + 0.200228 L-Glutamine [cytoplasm] + 0.028567 dGTP [cytoplasm] => 59.81 Phosphate [cytoplasm] + 59.81 ADP [cytoplasm] + 0.771532 Diphosphate [cytoplasm] + 58.2669 H [cytoplasm]

9. O-antigen unit (O5) translocase (OAO5t3pp)
   Undecaprenyl diphosphate galactose-rhamnose-mannose-abequose-acetyl [cytoplasm] + H [periplasm] => H [cytoplasm] + Undecaprenyl diphosphate galactose-rhamnose-mannose-abequose-acetyl [periplasm]
   Genes: wzxE [STM3926]

10. O-antigen unit (O5) translocase (OAO5t3ex)
   Undecaprenyl diphosphate galactose-rhamnose-mannose-abequose-acetyl [periplasm] => Undecaprenyl diphosphate galactose-rhamnose-mannose-abequose-acetyl [extracellular]

11. udcpo5_e Boundary Reaction (EX_udcpo5_e)
   Undecaprenyl diphosphate galactose-rhamnose-mannose-abequose-acetyl + udcpo5_e =>  (extracellular)

12. O-antigen 5 polymerase with long chain (OA5L_ST)
   25 Undecaprenyl diphosphate galactose-rhamnose-mannose-abequose-acetyl => 24 Undecaprenyl-diphosphate + 24 H + OA ST  (periplasm)
   Genes: rfc [STM1332] and wzzB [STM2079]

13. O-antigen ligase (OAL_ST)
   OA ST [periplasm] + core-oligosaccharide-lipid-A [periplasm] => Undecaprenyl-diphosphate [periplasm] + H [periplasm] + Membrane LPS mixture [extracellular]
   Genes: rfaL [STM3713]

14. colipaOA_e Boundary Reaction (EX_colipaOA_e)
   Membrane LPS mixture + colipaOA_e =>  (extracellular)

15. O-antigen 5 polymerase with very long chain (OA5VL_ST)
   100 Undecaprenyl diphosphate galactose-rhamnose-mannose-abequose-acetyl => 99 Undecaprenyl-diphosphate + 99 H + OA ST  (periplasm)
   Genes: rfc [STM1332] and fepE [STM0589]

16. 2-dehydro-3-deoxy-6-phosphogalactonate aldolase (DDPGALA), EC 4.1.2.21, 4.1.2.55
   2-Dehydro-3-deoxy-D-galactonate-6-phosphate <=> Glyceraldehyde-3-phosphate + Pyruvate  (cytoplasm)

17. 2-hydroxyhepta-2,4-diene-1,7-dioate isomerase (HHDDI)
   2-Hydroxyhepta-2-4-dienedioate <=> 2oh3d  (cytoplasm)
   Genes: hpaG [STM1101]

18. D-tartrate dehydratase (DTARTD), EC 4.2.1.81
   D-tartrate => Oxaloacetate + H2O  (cytoplasm)
   Genes: ptpS [STM2949]

19. nmn hydrolysis (NMNR), EC 3.1.3.-, 3.1.3.5
   H2O + NMN => N Ribosylnicotinamide C11H15N2O5 + Phosphate  (extracellular)
   Genes: ptpS [STM2949]

20. Nicotinamide riboside transport into periplasm (RNAMtex)
   N Ribosylnicotinamide C11H15N2O5 [extracellular] => N Ribosylnicotinamide C11H15N2O5 [periplasm]

21. Nicotinamide riboside transport (RNAMtpp)
   N Ribosylnicotinamide C11H15N2O5 [periplasm] => N Ribosylnicotinamide C11H15N2O5 [cytoplasm]
   Genes: pnuC [STM0757]

22. ribosylnicotinamide kinase (RNMK), EC 2.7.1.22
   N Ribosylnicotinamide C11H15N2O5 + ATP => NMN + H + ADP  (cytoplasm)
   Genes: nadR [STM4580.S]

23. rnam_e Boundary Reaction (EX_rnam_e)
   N Ribosylnicotinamide C11H15N2O5 + rnam_e =>  (extracellular)

24. undecaprenol-phosphate galactosephosphotransferase (UDCPGT)
   Undecaprenyl-phosphate + 2 H + UDPgalactose => Undecaprenyl diphosphate galactose + UMP  (cytoplasm)
   Genes: rfbP [STM2082]

25. rhamnosyl transferase (UDCPRT)
   dTDP-L-rhamnose + Undecaprenyl diphosphate galactose => Undecaprenyl diphosphate galactose-rhamnose + dTDP + H  (cytoplasm)
   Genes: rfbN [STM2085]

26. mannosyl transferase (UDCPMT)
   Undecaprenyl diphosphate galactose-rhamnose + GDP-D-mannose => Undecaprenyl diphosphate galactose-rhamnose-mannose + H + GDP  (cytoplasm)
   Genes: rfbU [STM2086]

27. Abequosyl transferase (UDCPAT)
   Undecaprenyl diphosphate galactose-rhamnose-mannose + CDP-abequose => CDP + H + Undecaprenyl diphosphate galactose-rhamnose-mannose-abequose  (cytoplasm)
   Genes: rfbV [STM2087]

28. O-antigen translocase (OAO4t3pp)
   Undecaprenyl diphosphate galactose-rhamnose-mannose-abequose [cytoplasm] => Undecaprenyl diphosphate galactose-rhamnose-mannose-abequose [periplasm]
   Genes: wzxE [STM3926] Closed in the default model.

29. O-antigen 4 polymerase with long chain (OA4L_ST)
   25 Undecaprenyl diphosphate galactose-rhamnose-mannose-abequose => 24 Undecaprenyl-diphosphate + 24 H + OA ST  (periplasm)
   Genes: rfc [STM1332] and wzzB [STM2079] Closed in the default model.

30. O-antigen 4 polymerase with very long chain (OA4VL_ST)
   100 Undecaprenyl diphosphate galactose-rhamnose-mannose-abequose => 99 Undecaprenyl-diphosphate + 99 H + OA ST  (periplasm)
   Genes: rfc [STM1332] and fepE [STM0589] Closed in the default model.

31. O-antigen translocase (OAO4t3ex)
   Undecaprenyl diphosphate galactose-rhamnose-mannose-abequose [periplasm] => Undecaprenyl diphosphate galactose-rhamnose-mannose-abequose [extracellular] Closed in the default model.

32. udcpo4_e Boundary Reaction (EX_udcpo4_e)
   Undecaprenyl diphosphate galactose-rhamnose-mannose-abequose + udcpo4_e =>  (extracellular)

33. betaine (glycine betaine) transport into periplasm (GLYBt6ex)
   Glycine-betaine [extracellular] <=> Glycine-betaine [periplasm]

34. betaine (glycine betaine) transport in/out via proton symport (GLYBt6pp)
   Glycine-betaine [periplasm] + H [periplasm] <=> Glycine-betaine [cytoplasm] + H [cytoplasm]
   Genes: proP [STM4290]

35. Chitobiose transport into periplasm (CHITOBex)
   Chitobiose [extracellular] => Chitobiose C16H28N2O11 [periplasm]

36. Chitobiose transport via PTS (CHITOBpts)
   Phosphoenolpyruvate [cytoplasm] + Chitobiose C16H28N2O11 [periplasm] => Chitobiose-6-phosphate [cytoplasm] + Pyruvate [cytoplasm]
   Genes: celC [STM1314] and celA [STM1312] and celB [STM1313] and ptsH [STM2431] and ptsI [STM2432] Closed in the default model.

37. chitobiose-6-phosphate hydrolase (CHITPH)
   H2O + Chitobiose-6-phosphate => N-Acetyl-D-glucosamine-6-phosphate + N-Acetyl-D-glucosamine  (cytoplasm)
   Genes: celF [STM1316] Closed in the default model.

38. tricarballylate transport into periplasm (TCBt2ex)
   tricarballylate [extracellular] => tricarballylate [periplasm]

39. tricarballylate transport in via proton symport (TCBt2pp)
   tricarballylate [periplasm] + H [periplasm] => H [cytoplasm] + tricarballylate [cytoplasm]
   Genes: citA [STM0689]

40. Tricarballylate oxidase (TCBO)
   Ubiquinone-8 + tricarballylate => Ubiquinol-8 + cis-Aconitate  (cytoplasm)
   Genes: citB [STM0690] and STM0691

41. Trithionate transport (TTONtex)
   Trithionate [extracellular] => Trithionate [periplasm]

42. Trithionate Reductase (TTONR1pp)
   Trithionate [periplasm] + Menaquinol-8 [cytoplasm] => Menaquinone-8 [cytoplasm] + 4 H [cytoplasm] + Sulfite [periplasm] + Thiosulfate [periplasm]
   Genes: ttrA [STM1383] and ttrC [STM1384] and ttrB [STM1385]

43. Trithionate Reductase (TTONR2pp)
   Ubiquinol-8 [cytoplasm] + Trithionate [extracellular] => Thiosulfate [extracellular] + Sulfite [extracellular] + Ubiquinone-8 [cytoplasm] + 4 H [cytoplasm]
   Genes: ttrA [STM1383] and ttrC [STM1384] and ttrB [STM1385]

44. L-leucine transport in via sodium symport (LEUt4rpp)
   L-Leucine [periplasm] + Sodium [periplasm] <=> L-Leucine [cytoplasm] + Sodium [cytoplasm]
   Genes: brnQ [STM0399]

45. Undecaprenyl phosphate 4-amino-4-deoxy L-arabinose synthase (UPLA4NT)
   uridine-5--diphospho-beta-4-deoxy-4-amino-L-arabinose + Undecaprenyl-phosphate => UDP + undecaprenyl-phosphate-4-amino-4-deoxy-L-arabinose  (cytoplasm)
   Genes: pmrF [STM2298]

46. Pseudouridylate synthase (PSUDS)
   Uracil + 2 H + alpha-D-Ribose-5-phosphate => Pseudouridine 5 phosphate C9H11N2O9P + H2O  (cytoplasm)
   Genes: rluD [STM2662]

47. peptido_ST formation reaction (peptido_ST)
   two-linked-disacharide-pentapeptide-murein-units-uncrosslinked-middle-of-chain <=> 2 Membrane murein mixture  (periplasm)

48. membrane phosphatidylethanolamine composition based on http://www.biomedcentral.com/1752-0509/3/38 (pe2_ST)
   76 phosphatidylethanolamine-dihexadecanoyl-n-C160 + 14 phosphatidylethanolamine-ditetradecanoyl-n-C140 + 3 phosphatidylethanolamine-dioctadec-11-enoyl-n-C181 + 4 phosphatidylethanolamine-dihexadec-9enoyl-n-C161 + 2 phosphatidylethanolamine-dioctadecanoyl-n-C180 <=> 2 Membrane phosphatidylethanolamine mixture  (periplasm)

49. membrane phosphatidylglycerol composition based on http://www.biomedcentral.com/1752-0509/3/38 (pg2_ST)
   2 Phosphatidylglycerol-dioctadecanoyl-n-C180 + 4 Phosphatidylglycerol-dihexadec-9-enoyl-n-C161 + 76 Phosphatidylglycerol-dihexadecanoyl-n-C160 + 3 Phosphatidylglycerol-dioctadec-11-enoyl-n-C181 + 14 Phosphatidylglycerol-ditetradecanoyl-n-C140 <=> 2 Membrane phosphatidylglycerol mixture  (periplasm)

50. membrane cardiolipin composition based on http://www.biomedcentral.com/1752-0509/3/38 (clpn2_ST)
   3 cardiolipin-tetraoctadec-11-enoyl-n-C181 + 14 cardiolipin-tetratetradecanoyl-n-C140 + 4 cardiolipin-tetrahexadec-9-enoyl-n-C161 + 76 cardiolipin-tetrahexadecanoyl-n-C160 + 2 cardiolipin-tetraoctadecanoyl-n-C180 <=> 2 Membrane cardiolipin mixture  (periplasm)

51. membrane phosphatidate composition based on http://www.biomedcentral.com/1752-0509/3/38 (pa2_ST)
   14 1-2-ditetradecanoyl-sn-glycerol-3-phosphate + 2 1-2-dioctadecanoyl-sn-glycerol-3-phosphate + 4 1-2-dihexadec-9-enoyl-sn-glycerol-3-phosphate + 76 1-2-dihexadecanoyl-sn-glycerol-3-phosphate + 3 1-2-dioctadec-11-enoyl-sn-glycerol-3-phosphate <=> 2 Membrane phosphatidate mixture  (periplasm)

52. membrane phosphatidylserine composition based on http://www.biomedcentral.com/1752-0509/3/38 (ps2_ST)
   2 phosphatidylserine-dioctadecanoyl-n-C180 [cytoplasm] + 76 phosphatidylserine-dihexadecanoyl-n-C160 [cytoplasm] + 3 phosphatidylserine-dioctadec-11-enoyl-n-C181 [cytoplasm] + 14 phosphatidylserine-ditetradecanoyl-n-C140 [cytoplasm] + 4 phosphatidylserine-dihexadec-9-enoyl-n-C161 [cytoplasm] <=> 2 Membrane phosphatidylserine mixture [periplasm]

53. membrane 1-2-diacylglycerol composition based on http://www.biomedcentral.com/1752-0509/3/38 (12dgr2_ST)
   2 1-2-Diacyl-sn-glycerol-dioctadecanoyl-n-C180 + 76 1-2-Diacyl-sn-glycerol-dihexadecanoyl-n-C160 + 4 1-2-Diacyl-sn-glycerol-dihexadec-9-enoyl-n-C161 + 3 1-2-Diacyl-sn-glycerol-dioctadec-11-enoyl-n-C181 + 14 1-2-Diacyl-sn-glycerol-ditetradecanoyl-n-C140 <=> 2 Membrane 1,2-diacylglycerol mixture  (periplasm)

54. Pyridoxal transport (PYDXtex)
   Pyridoxal [extracellular] => Pyridoxal [periplasm]

55. Pyridoxal transport (PYDXtpp)
   Pyridoxal [periplasm] => Pyridoxal [cytoplasm]

56. Pyrdoxine transport (PYDXNtex)
   Pyridoxine [extracellular] => Pyridoxine [periplasm]

57. Pyrdoxine transport (PYDXNtpp)
   Pyridoxine [periplasm] => Pyridoxine [cytoplasm]

58. hexanoate transport via proton symport, reversible (periplasm) (HEXt2rpp)
   Hexanoate-n-C60 [periplasm] + H [periplasm] <=> H [cytoplasm] + Hexanoate-n-C60 [cytoplasm]

59. 4-hydroxy-L-threonine transport (4HTHRtex)
   4-Hydroxy-L-threonine [extracellular] <=> 4-Hydroxy-L-threonine [periplasm]
   Genes: phoE [STM0320] or ompF [STM0999] or ompN [STM1473] or ompC [STM2267]

60. 4-hydroxy-L-threonine transport (4HTHRtrpp)
   H [periplasm] + 4-Hydroxy-L-threonine [periplasm] <=> 4-Hydroxy-L-threonine [cytoplasm] + H [cytoplasm]
   Genes: tdcC [STM3243]

61. 4-Hydroxy-L-threonine kinase (4HTHRK), EC 2.7.1
   4-Hydroxy-L-threonine + ATP => O-Phospho-4-hydroxy-L-threonine + H + ADP  (cytoplasm)
   Genes: thrB [STM0003]

62. 3,5-cAMP Phosphodiesterase (35PDE)
   cAMP + H2O => H + AMP  (cytoplasm)

63. 4-alpha-L-fucosyltransferase (AADDFT)
   dTDP-4-acetamido-4-6-dideoxy-D-galactose + Undecaprenyl-diphospho-N-acetylglucosamine-N-acetylmannosaminuronate => Undecaprenyl-diphospho-N-acetylglucosamine-N-acetylmannosaminuronate-N-acetamido-4-6-dideoxy-D-galactose + H + dTDP  (cytoplasm)
   Genes: STM3927

64. enterobactin hydrolase (ENTERHpp)
   H2O [cytoplasm] + Enterochelin [periplasm] => 2-3-dihydroxybenzoylserine trimer [periplasm]
   Genes: iroE [STM2776]

65. 23dhbsz secretion (DHBSZ3tex)
   2-3-dihydroxybenzoylserine trimer [periplasm] => 2-3-dihydroxybenzoylserine trimer [extracellular]

66. 23dhbsz3 Fe III sequestration (DHBSZ3FEexs)
   2-3-dihydroxybenzoylserine trimer + Fe3 => 2-3-dihydroxybenzoylserine trimer-Fe-III  (extracellular)
   Genes: none (spontaneous)

67. 23dhbsz3  Fe III import (DHBSZ3FEtonex)
   2-3-dihydroxybenzoylserine trimer-Fe-III [extracellular] + H [periplasm] => 2-3-dihydroxybenzoylserine trimer-Fe-III [periplasm] + H [cytoplasm]
   Genes: (cirA [STM2199] or fepA [STM0585] or iroN [STM2777]) and (tonB [STM1737] and exbB [STM3159] and exbD [STM3158])

68. 23dhbsz3 Fe III transport via ABC system periplasm (DHBSZ3FEabcpp)
   2-3-dihydroxybenzoylserine trimer-Fe-III [periplasm] + ATP [cytoplasm] + H2O [cytoplasm] => 2-3-dihydroxybenzoylserine trimer-Fe-III [cytoplasm] + ADP [cytoplasm] + Phosphate [cytoplasm] + H [cytoplasm]

69. fe3dhbzs3 Fe III reduction and offloading (FEDHBZS3R1)
   2 2-3-dihydroxybenzoylserine trimer-Fe-III + Flavin-adenine-dinucleotide-reduced => 2 Fe2 + 2 2-3-dihydroxybenzoylserine trimer + 2 H + Flavin-adenine-dinucleotide-oxidized  (cytoplasm)
   Genes: iroD [STM2775] or fes [STM0586]

70. 23DHBS polymer hydrolase (DHBZS3H)
   2-3-dihydroxybenzoylserine trimer + H2O => 2-3-dihydroxybenzoylserine + 2-3-dihydroxybenzoylserine dimer  (cytoplasm)
   Genes: iroD [STM2775] or fes [STM0586]

71. 23DHBS polymer hydrolase (DHBZS2H)
   H2O + 2-3-dihydroxybenzoylserine dimer => 2 2-3-dihydroxybenzoylserine  (cytoplasm)
   Genes: iroD [STM2775] or fes [STM0586]

72. 2 3 dihydroxybenzoylserine hydrolase (DHBSH)
   2-3-dihydroxybenzoylserine + H2O => 2-3-Dihydroxybenzoate + L-Serine + H  (cytoplasm)

73. fe3dhbzs3 Fe III reduction and offloading (FEDHBZS3R2)
   2 2-3-dihydroxybenzoylserine trimer-Fe-III + Reduced-FMN => 2 Fe2 + FMN + 2 2-3-dihydroxybenzoylserine trimer + 2 H  (cytoplasm)
   Genes: iroD [STM2775] or fes [STM0586]

74. fe3dhbzs3 Fe III reduction and offloading (FEDHBZS3R3)
   2 2-3-dihydroxybenzoylserine trimer-Fe-III + Reduced-riboflavin => 2 Fe2 + 2 2-3-dihydroxybenzoylserine trimer + 2 H + Riboflavin  (cytoplasm)
   Genes: iroD [STM2775] or fes [STM0586]

75. DMB synthase (DMBZIDS)
   Riboflavin => 5-6-Dimethylbenzimidazole  (cytoplasm)
   Genes: cobT [STM2016]

76. Nicotinate-nucleotide-dimethylbenzimidazole phosphoribosyltransferase (NNDMBRT), EC 2.4.2.21
   5-6-Dimethylbenzimidazole + Nicotinate-D-ribonucleotide => N1-5-Phospho-alpha-D-ribosyl-5-6-dimethylbenzimidazole + H + Nicotinate  (cytoplasm)
   Genes: cobT [STM2016] or cobB [STM1221]

77. fe3dhbzs3_e Boundary Reaction (EX_fe3dhbzs3_e)
   2-3-dihydroxybenzoylserine trimer-Fe-III + fe3dhbzs3_e =>  (extracellular)

78. 23dhbzs3_e Boundary Reaction (EX_23dhbzs3_e)
   2-3-dihydroxybenzoylserine trimer + 23dhbzs3_e =>  (extracellular)

79. salmochelin s4 hydrolase (SALCHS4Hpp)
   H2O + Salmochelin-S4 => Salmochelin-S2  (periplasm)
   Genes: iroE [STM2776]

80. Salmochelin s2 secretion (SALCHS2tex)
   Salmochelin-S2 [periplasm] => Salmochelin-S2 [extracellular]

81. Salmochelin s2 Fe III sequestration (SALCHS2FEexs)
   Salmochelin-S2 + Fe3 => Salmochelin-S2-Fe-III  (extracellular)
   Genes: none (spontaneous)

82. Salmochelin s2 Fe III import (SALCHS2FEtonex)
   Salmochelin-S2-Fe-III [extracellular] + H [periplasm] => H [cytoplasm] + Salmochelin-S2-Fe-III [periplasm]
   Genes: iroN [STM2777]

83. Salmochelin s2 Fe III transport via ABC system periplasm (SALCHS2FEabcpp)
   ATP [cytoplasm] + Salmochelin-S2-Fe-III [periplasm] + H2O [cytoplasm] => ADP [cytoplasm] + Salmochelin-S2-Fe-III [cytoplasm] + H [cytoplasm] + Phosphate [cytoplasm]
   Genes: fepB [STM0594] and fepC [STM0590] and fepD [STM0592] and fepG [STM0591]

84. salmochelin s2 Fe III reduction and offloading (SALCHS2FER1)
   2 Salmochelin-S2-Fe-III + Flavin-adenine-dinucleotide-reduced => 2 Fe2 + Flavin-adenine-dinucleotide-oxidized + 2 H + 2 Salmochelin-S2  (cytoplasm)
   Genes: iroD [STM2775]

85. Salmochelin s2 hydrolase (SALCHS2H)
   Salmochelin-S2 + H2O => Salmochelin-S1 + Salmochelin-SX  (cytoplasm)
   Genes: iroD [STM2775]

86. Salmochelin s1 hydrolase (SALCHS1H)
   Salmochelin-S1 + H2O => 2-3-dihydroxybenzoylserine + Salmochelin-SX  (cytoplasm)
   Genes: iroD [STM2775]

87. salmochelin s2 Fe III reduction and offloading (SALCHS2FER2)
   Reduced-FMN + 2 Salmochelin-S2-Fe-III => 2 Fe2 + FMN + 2 H + 2 Salmochelin-S2  (cytoplasm)
   Genes: iroD [STM2775]

88. salmochelin s2 Fe III reduction and offloading (SALCHS2FER3)
   Reduced-riboflavin + 2 Salmochelin-S2-Fe-III => 2 Fe2 + Riboflavin + 2 H + 2 Salmochelin-S2  (cytoplasm)
   Genes: iroD [STM2775]

89. salchs2fe_e Boundary Reaction (EX_salchs2fe_e)
   Salmochelin-S2-Fe-III + salchs2fe_e =>  (extracellular)

90. salchs2_e Boundary Reaction (EX_salchs2_e)
   Salmochelin-S2 + salchs2_e =>  (extracellular)

91. Enterobactin secretion (ENTERtex)
   Enterochelin [periplasm] + H [periplasm] => Enterochelin [extracellular] + H [cytoplasm]
   Genes: tolC [STM3186]

92. Ferrioxamine Fe III reduction and offloading (FEROXBFER1)
   2 Ferrioxamine-B-fe + Flavin-adenine-dinucleotide-reduced => 2 Fe2 + 2 H + Flavin-adenine-dinucleotide-oxidized + 2 Ferrioxamine-B  (cytoplasm)
   Genes: ubiB [STM3979]

93. Ferrioxamine Fe III reduction and offloading (FEROXBFER2)
   Reduced-FMN + 2 Ferrioxamine-B-fe => 2 Ferrioxamine-B + 2 Fe2 + FMN + 2 H  (cytoplasm)
   Genes: ubiB [STM3979]

94. Ferrioxamine Fe III reduction and offloading (FEROXBFER3)
   Reduced-riboflavin + 2 Ferrioxamine-B-fe => 2 Ferrioxamine-B + 2 Fe2 + 2 H + Riboflavin  (cytoplasm)
   Genes: ubiB [STM3979]

95. Ferrioxamine Fe III reduction and offloading (FEROXEFER1)
   Flavin-adenine-dinucleotide-reduced + 2 Ferrioxamine-E-fe => 2 Fe2 + 2 Ferrioxamine-E + 2 H + Flavin-adenine-dinucleotide-oxidized  (cytoplasm)
   Genes: ubiB [STM3979]

96. Ferrioxamine Fe III reduction and offloading (FEROXEFER2)
   Reduced-FMN + 2 Ferrioxamine-E-fe => 2 Fe2 + 2 Ferrioxamine-E + FMN + 2 H  (cytoplasm)
   Genes: ubiB [STM3979]

97. Ferrioxamine Fe III reduction and offloading (FEROXEFER3)
   Reduced-riboflavin + 2 Ferrioxamine-E-fe => 2 Fe2 + 2 H + Riboflavin + 2 Ferrioxamine-E  (cytoplasm)
   Genes: ubiB [STM3979]

98. Ferrioxamine Fe III reduction and offloading (FEROXGFER1)
   2 Ferrioxamine-G-fe + Flavin-adenine-dinucleotide-reduced => 2 Ferrioxamine-G + 2 Fe2 + 2 H + Flavin-adenine-dinucleotide-oxidized  (cytoplasm)
   Genes: ubiB [STM3979]

99. Ferrioxamine Fe III reduction and offloading (FEROXGFER2)
   Reduced-FMN + 2 Ferrioxamine-G-fe => 2 Fe2 + 2 Ferrioxamine-G + FMN + 2 H  (cytoplasm)
   Genes: ubiB [STM3979]

100. Ferrioxamine Fe III reduction and offloading (FEROXGFER3)
   Reduced-riboflavin + 2 Ferrioxamine-G-fe => 2 Fe2 + 2 H + Riboflavin + 2 Ferrioxamine-G  (cytoplasm)
   Genes: ubiB [STM3979]

101. L-gulonate transport (GULNLtex)
   L-gulonate [extracellular] <=> L-gulonate [periplasm]
   Genes: phoE [STM0320] or ompF [STM0999] or ompN [STM1473] or ompC [STM2267]

102. L-gulonate transport (GULNLtpp)
   H [periplasm] + L-gulonate [periplasm] <=> H [cytoplasm] + L-gulonate [cytoplasm]

103. L-gulonate reductase (GULNLR), EC 1.1.1.380
   L-gulonate + 2 Nicotinamide-adenine-dinucleotide => D-Fructuronate + 2 Nicotinamide-adenine-dinucleotide--reduced  (cytoplasm)

104. 1-deoxy-d-xyluose transport (DXYLUDtex)
   1-deoxy-D-xylulose [extracellular] <=> 1-deoxy-D-xylulose [periplasm]
   Genes: phoE [STM0320] or ompF [STM0999] or ompN [STM1473] or ompC [STM2267]

105. 1-deoxy-d-xyluose transport (DXYLUDtpp)
   1-deoxy-D-xylulose [periplasm] + H [periplasm] => 1-deoxy-D-xylulose [cytoplasm] + H [cytoplasm]

106. Glyceryl Transferase - murein (PROLPPGT160)
   Phosphatidylglycerol-dihexadecanoyl-n-C160 + Braun prolipoprotein => 2-Acyl-sn-glycero-3-phosphoglycerol-n-C160 + Glyceryl Braun prolipoprotein  (cytoplasm)
   Genes: lgt [STM3002]

107. O-acyl Transferase - murein (PROLPPOATPE160)
   phosphatidylethanolamine-dihexadecanoyl-n-C160 + Glyceryl Braun prolipoprotein => Diglyceride Braun prolipoprotein + 2-Acyl-sn-glycero-3-phosphoethanolamine-n-C160  (cytoplasm)

108. lpp signal peptidase - murein (APOLPPS)
   H2O [cytoplasm] + Diglyceride Braun prolipoprotein [cytoplasm] => Braun apolipoprotein [periplasm] + Braun lipoprotein signal peptide [periplasm]
   Genes: lspA [STM0047]

109. apolipoprotein N acyltransferase phosphatidylethanolamine periplasm (ALPATE160pp)
   Braun apolipoprotein + phosphatidylethanolamine-dihexadecanoyl-n-C160 => 2-Acyl-sn-glycero-3-phosphoethanolamine-n-C160 + lipoprotein  (periplasm)
   Genes: lnt [STM0666]

110. L,D-transpeptidase (MUREINLPPTP)
   lipoprotein + two-linked-disacharide-pentapeptide-murein-units-uncrosslinked-middle-of-chain => D-Alanine + Braun lipoprotein conjugated with murein  (periplasm)
   Genes: ybiS [STM0837] or ycfS [STM1215] or ynhG [STM1375]

111. apolipoprotein N acyltransferase phosphatidylglycerol periplasm (ALPATG160pp)
   Phosphatidylglycerol-dihexadecanoyl-n-C160 + Braun apolipoprotein => 2-Acyl-sn-glycero-3-phosphoglycerol-n-C160 + lipoprotein  (periplasm)
   Genes: lnt [STM0666]

112. O-acyl Transferase - murein (PROLPPOATPG160)
   Glyceryl Braun prolipoprotein + Phosphatidylglycerol-dihexadecanoyl-n-C160 => 2-Acyl-sn-glycero-3-phosphoglycerol-n-C160 + Diglyceride Braun prolipoprotein  (cytoplasm)

113. 2hh24dd hydratase (2HH24DDH1)
   2-Hydroxyhepta-2-4-dienedioate + H2O => 2,4-Dihydroxyhept-2-enedioate  (cytoplasm)
   Genes: hpaH [STM1105]

114. 2,4-dihydroxyhept-2-ene-1,7-dioic acid aldolase (DHEDAA), EC 4.1.2, 4.1.2.52
   2,4-Dihydroxyhept-2-enedioate => Pyruvate + Succinic-semialdehyde  (cytoplasm)
   Genes: hpaI [STM1106] and STM2289

115. galactonate dehydratase (GALCTND), EC 4.2.1.140, 4.2.1.6
   D-Galactonate => H2O + 2-Dehydro-3-deoxy-D-galactonate  (cytoplasm)
   Genes: dgoA [STM3828]

116. Formamide transport (FOAMtrpp)
   Formamide [cytoplasm] <=> Formamide [periplasm]

117. Fe enterobactin reduction Fe III unloading (FEENTERR1)
   2 Fe-enterobactin + Flavin-adenine-dinucleotide-reduced => 2 Enterochelin + 2 Fe2 + Flavin-adenine-dinucleotide-oxidized + 2 H  (cytoplasm)
   Genes: fes [STM0586]

118. enterobactin hydrolase (ENTERH)
   Enterochelin + H2O => 2-3-dihydroxybenzoylserine trimer  (cytoplasm)
   Genes: iroD [STM2775] or fes [STM0586]

119. Glycosyl transferase (ENTERGLCT1)
   UDPglucose + Enterochelin => Enterobactin monoglycosylated + UDP + H  (cytoplasm)
   Genes: iroB [STM2773]

120. Glycosyl transferase (ENTERGLCT2)
   Enterobactin monoglycosylated + UDPglucose => UDP + Salmochelin-S4 + H  (cytoplasm)
   Genes: iroB [STM2773]

121. Fe enterobactin reduction Fe III unloading (FEENTERR2)
   Reduced-FMN + 2 Fe-enterobactin => 2 Enterochelin + 2 Fe2 + FMN + 2 H  (cytoplasm)
   Genes: fes [STM0586]

122. Fe enterobactin reduction Fe III unloading (FEENTERR3)
   Reduced-riboflavin + 2 Fe-enterobactin => 2 Enterochelin + 2 Fe2 + Riboflavin + 2 H  (cytoplasm)
   Genes: fes [STM0586]

123. Salmochelin S4 Fe III reduction Fe III unloading (SALCHS4FER1)
   2 Salmochelin-S4-Fe-III + Flavin-adenine-dinucleotide-reduced => 2 Salmochelin-S4 + 2 Fe2 + 2 H + Flavin-adenine-dinucleotide-oxidized  (cytoplasm)
   Genes: iroD [STM2775]

124. Salmochelin S4 Fe III reduction Fe III unloading (SALCHS4FER2)
   2 Salmochelin-S4-Fe-III + Reduced-FMN => 2 Salmochelin-S4 + 2 Fe2 + FMN + 2 H  (cytoplasm)
   Genes: iroD [STM2775]

125. Salmochelin S4 Fe III reduction Fe III unloading (SALCHS4FER3)
   2 Salmochelin-S4-Fe-III + Reduced-riboflavin => 2 Salmochelin-S4 + 2 Fe2 + 2 H + Riboflavin  (cytoplasm)
   Genes: iroD [STM2775]

126. Salmochelin S4 Fe III transport via ton system extracellular (SALCHS4FEtonex)
   H [periplasm] + Salmochelin-S4-Fe-III [extracellular] => Salmochelin-S4-Fe-III [periplasm] + H [cytoplasm]
   Genes: (fepA [STM0585] or cirA [STM2199] or iroN [STM2777]) and (tonB [STM1737] and exbD [STM3158] and exbB [STM3159])

127. salmochelin s4 fe3 hydrolase (SALCHS4FEHpp)
   Salmochelin-S4-Fe-III + H2O => Salmochelin-S2-Fe-III  (periplasm)
   Genes: iroE [STM2776]

128. Histidine ammonia lyase (HISNH4L)
   L-Histidine => Urocanate + Ammonium  (cytoplasm)
   Genes: hutH [STM0791] Closed in the default model.

129. urocanate hydratase (UROCANH)
   H2O + Urocanate => 4-Imidazolone-5-propanoate  (cytoplasm) Closed in the default model.

130. Arbutin 6 phosphate glucohydrolase (AB6PGH), EC 3.2.1.86
   Arbutin-6-phosphate + H2O => D-Glucose-6-phosphate + Hydroquinone  (cytoplasm)
   Genes: bglA [STM3051] Closed in the default model.

131. sarcosine oxidase (SARCOX), EC 1.5.3.1
   O2 + H2O + Sarcosine => Hydrogen-peroxide + Glycine + Formaldehyde  (cytoplasm)
   Genes: solA [STM1160] Closed in the default model.

132. glutathione peroxidase (GSHPO)
   Hydrogen-peroxide + 2 Reduced-glutathione => Oxidized-glutathione + 2 H2O  (cytoplasm)
   Genes: btuE [STM1341]

133. ferric hydroxamate transport via ABC system periplasm (FE3HOXabcpp)
   ATP [cytoplasm] + H2O [cytoplasm] + Fe-III-hydroxamate [periplasm] => Fe-III-hydroxamate [cytoplasm] + H [cytoplasm] + ADP [cytoplasm] + Phosphate [cytoplasm]
   Genes: fhuB [STM0194] and fhuC [STM0192] and fhuD [STM0193]

134. ferroxamine reductase (FEOXAMR1)
   2 ferroxamine + Flavin-adenine-dinucleotide-reduced => 2 ferroxamine-minus-Fe-3 + 2 Fe2 + 2 H + Flavin-adenine-dinucleotide-oxidized  (cytoplasm)
   Genes: ubiB [STM3979]

135. ferroxamine reductase (FEOXAMR2)
   Reduced-FMN + 2 ferroxamine => 2 ferroxamine-minus-Fe-3 + 2 Fe2 + FMN + 2 H  (cytoplasm)
   Genes: ubiB [STM3979]

136. ferroxamine reductase (FEOXAMR3)
   Reduced-riboflavin + 2 ferroxamine => 2 ferroxamine-minus-Fe-3 + 2 Fe2 + 2 H + Riboflavin  (cytoplasm)
   Genes: ubiB [STM3979]

137. myo-inositol transport (INOSTtpp)
   myo-Inositol [periplasm] + H [periplasm] => myo-Inositol [cytoplasm] + H [cytoplasm]

138. Ketoinositol reductase (INOSR)
   Nicotinamide-adenine-dinucleotide-phosphate + myo-Inositol <=> Nicotinamide-adenine-dinucleotide-phosphate--reduced + H + 2-Inosose  (cytoplasm)
   Genes: STM4433 or STM4425

139. 2-Inosose dehydratase (2INSD), EC 4.2.1.44
   2-Inosose => H2O + D-2,3-Diketo 4-deoxy-epi-inositol  (cytoplasm)
   Genes: STM4424 [STM4424.S]

140. D-2,3-Diketo 4-deoxy-epi-inositol dehydratase (DKDID), EC 3.7.1
   D-2,3-Diketo 4-deoxy-epi-inositol + H2O => 2-Deoxy-5-keto-D-gluconic acid + H  (cytoplasm)

141. 2-Deoxy-5-Keto-D-gluconate kinase (D5KGK), EC 2.7.1.92
   2-Deoxy-5-keto-D-gluconic acid + ATP => ADP + 2-Deoxy-5-keto-D-gluconic acid 6-phosphate + H  (cytoplasm)
   Genes: STM4420

142. 2-Deoxy-5-keto-D-gluconate 6-phosphate aldolase (D5KGPA), EC 4.1.2.29
   2-Deoxy-5-keto-D-gluconic acid 6-phosphate => Malonate semialdehyde + Dihydroxyacetone-phosphate  (cytoplasm)

143. Hexadecanoate transport via proton symport (HDCAt2pp)
   Hexadecanoate-n-C160 [periplasm] + H [periplasm] => Hexadecanoate-n-C160 [cytoplasm] + H [cytoplasm]
   Genes: fadL [STM2391]

144. Octadecanoate transport via proton symport (OCDCAt2pp)
   octadecanoate-n-C180 [periplasm] + H [periplasm] => octadecanoate-n-C180 [cytoplasm] + H [cytoplasm]
   Genes: vacJ [STM2392]

145. Octadecenoate transport via proton symport (OCDCEAt2pp)
   octadecenoate-n-C181 [periplasm] + H [periplasm] => octadecenoate-n-C181 [cytoplasm] + H [cytoplasm]
   Genes: vacJ [STM2392]

146. Tetradecanoate transport via proton symport (TTDCAt2pp)
   tetradecanoate-n-C140 [periplasm] + H [periplasm] => tetradecanoate-n-C140 [cytoplasm] + H [cytoplasm]
   Genes: yfdC [STM2393]

147. Dodecanoate transport via proton symport (DDCAt2pp)
   Dodecanoate-n-C120 [periplasm] + H [periplasm] => Dodecanoate-n-C120 [cytoplasm] + H [cytoplasm]
   Genes: yfdC [STM2393]

148. dxyl_e Boundary Reaction (EX_dxyl_e)
   1-deoxy-D-xylulose + dxyl_e =>  (extracellular)

149. guln__L_e Boundary Reaction (EX_guln__L_e)
   L-gulonate + guln L e =>  (extracellular)

150. 4hthr_e Boundary Reaction (EX_4hthr_e)
   4-Hydroxy-L-threonine + 4hthr_e =>  (extracellular)

151. tton_e Boundary Reaction (EX_tton_e)
   Trithionate + tton_e =>  (extracellular)